Lactobacillus paralimentarius DSM 13238 = JCM 10415 (Tjmoutinho/Lactobacillus): genome-scale metabolic model of Companilactobacillus paralimentarius DSM 13238 = JCM 10415
File 1122151.5.xml in the GitHub repository Tjmoutinho/Lactobacillus.

The model has 911 reactions, 1004 metabolites and 521 genes. Metabolites by compartment: cytosol 915, extracellular 89.
The model file names no subsystems; reactions are grouped by the subsystem or pathway that their identifiers have in BiGG, VMH, KEGG or MetaCyc, so a group may be only a fragment of its pathway.

Subsystems (reactions, genes):
- Reactions with no subsystem: 260, 213
- Transport: 94, 108
- Exchange and demand reactions: 90, 0
- Purine metabolism: 35, 32
- Pyrimidine metabolism: 27, 29
- Glycolysis / Gluconeogenesis: 21, 41
- Porphyrin and chlorophyll metabolism: 16, 2
- Galactose metabolism: 13, 13
- Pentose phosphate pathway: 13, 16
- Arginine and proline metabolism: 12, 8
- Amino sugar and nucleotide sugar metabolism: 12, 12
- Pantothenate and CoA biosynthesis: 11, 6
- Pentose and glucuronate interconversions: 10, 14
- Glycine, serine and threonine metabolism: 10, 13
- One carbon pool by folate: 10, 8
- Starch and sucrose metabolism: 9, 13
- Terpenoid backbone biosynthesis: 9, 8
- Alanine, aspartate and glutamate metabolism: 8, 10
- Riboflavin metabolism: 8, 7
- Glycerophospholipid metabolism: 8, 6
- Pyruvate metabolism: 8, 9
- Nicotinate and nicotinamide metabolism: 8, 7
- Peptidoglycan biosynthesis: 7, 6
- Lysine biosynthesis: 7, 4
- Cysteine and methionine metabolism: 7, 7
- Fructose and mannose metabolism: 7, 7
- Naphthalene degradation: 7, 6
- Ubiquinone and other terpenoid-quinone biosynthesis: 7, 4
- Propanoate metabolism: 6, 9
- Fatty acid elongation: 6, 1
- Anthocyanin biosynthesis: 6, 1
- Glyoxylate and dicarboxylate metabolism: 6, 5
- Thiamine metabolism: 6, 5
- Folate biosynthesis: 4, 3
- Retinol metabolism: 4, 6
- Histidine metabolism: 4, 4
- Valine, leucine and isoleucine degradation: 4, 2
- Glutathione metabolism: 4, 4
- Sphingolipid metabolism: 3, 5
- Methane metabolism: 3, 4
- Citrate cycle (TCA cycle): 3, 2
- Phosphonate and phosphinate metabolism: 3, 3
- Drug metabolism - other enzymes: 3, 3
- Geraniol degradation: 3, 1
- Carbon fixation in photosynthetic organisms: 3, 4
- Isoquinoline alkaloid biosynthesis: 3, 1
- Streptomycin biosynthesis: 3, 3
- Drug metabolism - cytochrome P450: 3, 5
- Tryptophan metabolism: 3, 2
- D-Glutamine and D-glutamate metabolism: 3, 3
- Limonene and pinene degradation: 2, 1
- glycerol-3-phosphate to cytochrome bo oxidase electron transfer: 2, 1
- Vitamin B6 metabolism: 2, 2
- Taurine and hypotaurine metabolism: 2, 5
- Inositol phosphate metabolism: 2, 1
- Fatty Acid Degradation: 2, 6
- Steroid biosynthesis: 2, 1
- Primary bile acid biosynthesis: 2, 3
- Arachidonic acid metabolism: 2, 1
- Ether lipid metabolism: 2, 1
- Ascorbate and aldarate metabolism: 2, 2
- Polycyclic aromatic hydrocarbon degradation: 2, 1
- Lysine degradation: 2, 1
- Chloroalkane and chloroalkene degradation: 2, 5
- Aminobenzoate degradation: 2, 1
- Flavone and flavonol biosynthesis: 2, 2
- Butanoate metabolism: 2, 3
- D-Alanine metabolism: 2, 2
- Fatty acid biosynthesis: 2, 2
- Carotenoid biosynthesis: 2, 2
- Glycerolipid metabolism: 2, 8
- Glycosphingolipid biosynthesis - ganglio series: 2, 3
- Benzoate degradation: 2, 1
- long-chain fatty acid activation: 2, 2
- Tyrosine metabolism: 2, 6
- glycine betaine biosynthesis IV (from glycine): 2, 0
- superpathway of chorismate metabolism: 2, 0
- (aminomethyl)phosphonate degradation: 1, 1
- 2-deoxy-D-glucose 6-phosphate degradation: 1, 1
- pyruvate fermentation to opines: 1, 2
- Phenylalanine metabolism: 1, 3
- poly(ribitol phosphate) wall teichoic acid biosynthesis I (B. subtilis): 1, 1
- fructan biosynthesis: 1, 1
- glycerol degradation I: 1, 2
- citrate lyase activation: 1, 1
- Clavulanic acid biosynthesis: 1, 2
- Synthesis and degradation of ketone bodies: 1, 1
- Phenylalanine, tyrosine and tryptophan biosynthesis: 1, 2
- Lipoic acid metabolism: 1, 2
- succinoglycan biosynthesis: 1, 2
- rubber biosynthesis: 1, 1
- Nitrogen metabolism: 1, 1
- sophoraflavanone G biosynthesis: 1, 1
- glycerol degradation V: 1, 3
- heterolactic fermentation: 1, 2
- ATP biosynthesis: 1, 4
- Lipopolysaccharide biosynthesis: 1, 1
- superpathway of methylglyoxal degradation: 1, 2
- dibenzothiophene desulfurization: 1, 3
- lactose degradation II: 1, 2
- Cyanoamino acid metabolism: 1, 1
- Metabolism of xenobiotics by cytochrome P450: 1, 5
- L-lysine biosynthesis V: 1, 1
- Atrazine degradation: 1, 2
- superpathway of cytosolic glycolysis (plants), pyruvate dehydrogenase and TCA cycle: 1, 1
- C5-Branched dibasic acid metabolism: 1, 1
- sedoheptulose bisphosphate bypass: 1, 2
- pentose phosphate pathway (oxidative branch) I: 1, 1
- 2'-deoxymugineic acid phytosiderophore biosynthesis: 1, 1
- superpathway of pentose and pentitol degradation: 1, 2
- L-isoleucine degradation I: 1, 0
- heptadecane biosynthesis: 1, 0
- enterobacterial common antigen biosynthesis: 1, 0
- L-leucine degradation I: 1, 0

Biomass reaction GramPositiveBiomass auto biomass: 41.2914 ATP + 0.00793966 NAD + 0.00793966 NADP + 0.00793966 CoA + 0.00793966 FAD + 0.00793966 Pyridoxal phosphate + 0.00793966 S-Adenosyl-L-methionine + 0.261005 L-Glutamate + 0.00793966 Heme + 0.00793966 Mn2+ + 0.409331 Glycine + 0.00793966 Zn2+ + 0.267561 L-Alanine + 0.0424026 GTP + 0.323695 L-Lysine + 0.148326 L-Aspartate + 0.00793966 GSH + 0.00793966 Sulfate + 0.193398 L-Arginine + 0.0261242 CTP + 0.261005 L-Glutamine + 0.216753 L-Serine + 0.00793966 TPP + 0.00793966 Cu2+ + 0.113498 L-Methionine + 0.0282247 UTP + 0.00793966 Ca2+ + 0.0544956 L-Tryptophan + 0.176189 L-Phenylalanine + 41.257 H+ + 0.11104 L-Tyrosine + 0.056954 L-Cysteine + 0.00793966 Tetrahydrofolate + 0.00793966 Cl- + 0.34746 L-Leucine + 0.0174435 dATP + 0.00793966 Putrescine + 0.0819482 L-Histidine + 0.161028 L-Proline + 0.148326 L-Asparagine + 0.00793966 Co2+ + 0.307716 L-Valine + 0.186842 L-Threonine + 0.00793966 Calomide + 0.00793966 10-Formyltetrahydrofolate + 0.00793966 K+ + 0.00793966 Riboflavin + 0.00943401 dGTP + 0.00793966 Mg + 0.00793966 Spermidine + 0.270429 L-Isoleucine + 0.00793966 5-Methyltetrahydrofolate + 0.00943401 dCTP + 0.0174435 TTP + 0.00793966 Siroheme + 0.00180606 Bactoprenyl diphosphate + 0.00793966 Fe2+ + 0.00793966 fe3 + 0.00180606 tcam + 0.00793966 ACP + 0.00793966 2-Demethylmenaquinone 8 + 0.00793966 Menaquinone 8 + 0.00858713 phosphatidylethanolamine dioctadecanoyl + 0.00858713 Phosphatidylglycerol dioctadecanoyl + 0.00793966 Ubiquinone-8 + 0.00180606 Peptidoglycan polymer (n subunits) + 0.00180606 glycerol teichoic acid (n=45), linked, unsubstituted + 0.00180606 glycerol teichoic acid (n=45), linked, D-ala substituted + 0.00180606 glycerol teichoic acid (n=45), linked, glucose substituted + 0.00858713 Diisoheptadecanoylphosphatidylethanolamine + 0.00858713 Dianteisoheptadecanoylphosphatidylethanolamine + 0.00858713 Diisoheptadecanoylphosphatidylglycerol + 0.00858713 Dianteisoheptadecanoylphosphatidylglycerol + 0.00180606 Stearoyllipoteichoic acid (n=24), linked, unsubstituted + 0.00180606 Isoheptadecanoyllipoteichoic acid (n=24), linked, unsubstituted + 0.00180606 Anteisoheptadecanoyllipoteichoic acid (n=24), linked, unsubstituted + 0.00180606 Stearoyllipoteichoic acid (n=24), linked, glucose substituted + 0.00180606 Isoheptadecanoyllipoteichoic acid (n=24), linked, glucose substituted + 0.00180606 Anteisoheptadecanoyllipoteichoic acid (n=24), linked, glucose substituted + 0.00180606 Stearoyllipoteichoic acid (n=24), linked, N-acetyl-D-glucosamine + 0.00180606 Isoheptadecanoyllipoteichoic acid (n=24), linked, N-acetyl-D-glucosamine + 0.00180606 Anteisoheptadecanoyllipoteichoic acid (n=24), linked, N-acetyl-D-glucosamine + 0.00180606 Stearoyllipoteichoic acid (n=24), linked, D-alanine substituted + 0.00180606 Isoheptadecanoyllipoteichoic acid (n=24), linked, D-alanine substituted + 0.00180606 Anteisoheptadecanoyllipoteichoic acid (n=24), linked, D-alanine substituted + 0.00858713 Stearoylcardiolipin (B. subtilis) + 0.00858713 Isoheptadecanoylcardiolipin (B. subtilis) + 0.00858713 Anteisoheptadecanoylcardiolipin (B. subtilis) + Protein biosynthesis + DNA replication + RNA transcription => 45.354 H2O + 41.257 ADP + 41.2491 Phosphate + 0.184901 PPi + 0.00793966 Dimethylbenzimidazole + 0.00793966 Cobinamide + Biomass + 0.00793966 apo-ACP + 0.00722423 Peptidoglycan polymer (n-1 subunits)